De Novo Triacylglycerol Biosynthesis TG(14:1(9Z)/20:3(8Z,11Z,14Z)/22:4(7Z,10Z,13Z,16Z)) (SMP0064660, PW065670)

Organism: Mus musculus
Category: Metabolic

Description
A triglyceride (TG, triacylglycerol, TAG, or triacylglyceride) is an ester derived from glycerol and three fatty acids. Triglycerides are the main constituents of body fat in humans and other animals, as well as vegetable fat. They are also present in the blood to enable the bidirectional transference of adipose fat and blood glucose from the liver, and are a major component of human skin oils (Wikipedia). De novo biosynthesis of triglycerides is also known as the phosphatidic acid pathway, and it is mainly associated with the liver and adipose tissue. All membrane-localized enzymes are coloured dark green in the image. First, dihydroxyacetone phosphate (or glycerone phosphate) from glycolysis is used by the cytosolic enzyme glycerol-3-phosphate dehydrogenase [NAD(+)] to synthesize sn-glycerol 3-phosphate. Second, the mitochondrial outer membrane enzyme glycerol-3-phosphate acyltransferase esterifies an acyl-group to the sn-1 position of sn-glycerol 3-phosphate to form 1-acyl-sn-glycerol 3-phosphate (lysophosphatidic acid or LPA). The next three steps are localized to the endoplasmic reticulum membrane. The enzyme 1-acyl-sn-glycerol-3-phosphate acyltransferase converts LPA into phosphatidic acid (1,2-diacyl-sn-glycerol 3-phosphate) by esterifying an acyl-group to the sn-2 position of the glycerol backbone. Next, magnesium-dependent phosphatidate phosphatase catalyzes the conversion of phosphatidic acid into diacylglycerol. Last, the enzyme diacylglycerol O-acyltransferase synthesizes triacylglycerol from diacylglycerol and a fatty acyl-CoA.

Reactions and transport
1. NADH + Dihydroxyacetone phosphate + Hydrogen Ion => NAD + Glycerol 3-phosphate; catalysed by Glycerol-3-phosphate dehydrogenase [NAD(+)], cytoplasmic (Gpd1)
2. Myristoleoyl-CoA + Glycerol 3-phosphate => Coenzyme A + LPA(14:1(9Z)/0:0); catalysed by Glycerol-3-phosphate acyltransferase 1, mitochondrial (Gpam)
3. Transport: LPA(14:1(9Z)/0:0) [Mitochondrial Outer Membrane] => LPA(14:1(9Z)/0:0) [Endoplasmic Reticulum Membrane]
4. Dihomo-gamma-Linolenoyl-CoA + LPA(14:1(9Z)/0:0) => Coenzyme A + PA(14:1(9Z)/20:3(8Z,11Z,14Z)); catalysed by 1-acyl-sn-glycerol-3-phosphate acyltransferase beta (Agpat2)
5. PA(14:1(9Z)/20:3(8Z,11Z,14Z)) + Water => DG(14:1(9Z)/20:3(8Z,11Z,14Z)/0:0) + Phosphate; catalysed by Phosphatidate phosphatase LPIN1 (Lpin1)
6. DG(14:1(9Z)/20:3(8Z,11Z,14Z)/0:0) + Adrenoyl-CoA => Coenzyme A + TG(14:1(9Z)/20:3(8Z,11Z,14Z)/22:4(7Z,10Z,13Z,16Z)); catalysed by Diacylglycerol O-acyltransferase 1 (Dgat1)

Linked pathways
Glycolysis via Dihydroxyacetone phosphate

Proteins
Diacylglycerol O-acyltransferase 1 (Dgat1, Q9Z2A7); Glycerol-3-phosphate acyltransferase 1, mitochondrial (Gpam, Q61586); Phosphatidate phosphatase LPIN1 (Lpin1, Q91ZP3); 1-acyl-sn-glycerol-3-phosphate acyltransferase beta (Agpat2, Q8K3K7); Glycerol-3-phosphate dehydrogenase [NAD(+)], cytoplasmic (Gpd1, P13707)

Metabolites
Adrenoyl-CoA; Coenzyme A; DG(14:1(9Z)/20:3(8Z,11Z,14Z)/0:0); Dihomo-gamma-Linolenoyl-CoA; Dihydroxyacetone phosphate; Glycerol 3-phosphate; Hydrogen Ion; LPA(14:1(9Z)/0:0); Myristoleoyl-CoA; NAD; NADH; PA(14:1(9Z)/20:3(8Z,11Z,14Z)); Phosphate; TG(14:1(9Z)/20:3(8Z,11Z,14Z)/22:4(7Z,10Z,13Z,16Z)); Water